Path2Models BMID000000140389: D-Glutamine and D-glutamate metabolism
Organism: Brucella suis VBI22
7 reactions and 22 genes.
The model assigns no subsystems; reactions are grouped by the KEGG pathway of their KEGG reaction, so a group may be only a fragment of its pathway. Arrows are two-way because the pipeline did not curate directions.

- H2O + L-glutamine zwitterion ⇌ NH4(+) + L-glutamate in the intracellular. L-Glutamine amidohydrolase (EC 1.4.1.13, 1.4.7.1, 3.5.1.2, 3.5.1.38, 4.3.3.6, 6.3.5.4, 6.3.5.5), encoded by BSVBI22_B0336 or BSVBI22_A1000 or BSVBI22_B0724 or BSVBI22_B0760 or MetaCyc_GJTI_2283_MONOMER or MetaCyc_GJTI_2284_MONOMER or MetaCyc_GJTI_2566_MONOMER or MetaCyc_GJTI_1504_MONOMER or MetaCyc_GJTI_1509_MONOMER.
- H2O + NAD(+) + L-glutamate ⇌ H(+) + NADH(2-) + NH4(+) + 2-oxoglutarate in the intracellular. L-glutamate:NAD+ oxidoreductase (deaminating) (EC 1.4.1.2, 1.4.1.3, 1.4.1.4), encoded by BSVBI22_A1815 or BSVBI22_A0227 or BSVBI22_A0284 or BSVBI22_A1489 or BSVBI22_B0054 or BSVBI22_B0055 or MetaCyc_GJTI_229_MONOMER.
- H2O + NADP(+) + L-glutamate ⇌ H(+) + NH4(+) + 2-oxoglutarate + NADPH in the intracellular. L-Glutamate:NADP+ oxidoreductase (deaminating) (EC 1.4.1.13, 1.4.1.2, 1.4.1.3, 1.4.1.4), encoded by BSVBI22_A0227 or BSVBI22_A0284 or BSVBI22_A1489 or BSVBI22_A1815 or BSVBI22_B0054 or BSVBI22_B0055 or MetaCyc_GJTI_2283_MONOMER or MetaCyc_GJTI_2284_MONOMER or MetaCyc_GJTI_229_MONOMER.
- NH4(+) + D-glutamate ⇌ D-glutamine + H2O in the intracellular. D-Glutamine amidohydrolase (EC 3.5.1.2, 3.5.1.35, 3.5.1.38), encoded by BSVBI22_B0336.
- L-glutamate ⇌ D-glutamate in the intracellular. glutamate racemase (EC 5.1.1.3), encoded by BSVBI22_A1191 or MetaCyc_GJTI_1211_MONOMER.
- H(+) + ADP + phosphate + UDP-N-acetylmuramoyl-L-alanyl-D-glutamate(4-) ⇌ UDP-N-acetylmuramoyl-L-alaninate(3-) + ATP + D-glutamate in the intracellular. UDP-N-acetylmuramoyl-L-alanine:D-glutamate ligase(ADP-forming) (EC 6.3.2.9), encoded by BSVBI22_A1427 or MetaCyc_GJTI_1453_MONOMER.
- H(+) + UDP-N-acetylmuramoyl-L-alaninate(3-) + ADP + phosphate ⇌ ATP + L-alanine zwitterion + UDP-N-acetyl-alpha-D-muramate in the intracellular. UDP-N-acetylmuramate:L-alanine ligase (ADP-forming) (EC 6.3.2.8), encoded by BSVBI22_A1424 or MetaCyc_GJTI_1450_MONOMER.